One subsystem of BOFsensitivity_Yl (jdtibochab/sensitivityAnalysis), a genome-scale metabolic model of Yarrowia lipolytica CLIB122: 16 reactions.

1. lipid pseudoreaction
   5.6e-05 14-demethyllanosterol + 0.000125 Ergosta 5 7 22 24 28 tetraen 3beta ol + 1.5e-05 Zymosterol + 9.6e-05 Episterol + 0.000114 Fecosterol + 3.2e-05 Lanosterol + 0.0056 Ergosterol + 0.000417 complex sphingolipid + 0.001583 1-phosphatidyl-1D-myo-inositol_ActiveX VT + 0.000812 Ergosterol ester + 0.000206 fatty acid + 0.00039 phosphatidyl-L-serine + 0.00288 Phosphatidylcholine + 0.000697 Phosphatidylethanolamine + 0.000781 Triglyceride => lipid  (cytosol) Closed in the default model.

2. yeast 5 biomass pseudoreaction
   59.3 H2O [cytosol] + 0.268 L-Glutamate [cytosol] + 0.05 L-Methionine [cytosol] + 0.051 AMP [cytosol] + 0.00359 DAMP [cytosol] + 0.051 GMP [cytosol] + 0.05 CMP [cytosol] + 0.357 L-Alanine [cytosol] + 0.268 L-Glutamine [cytosol] + 59.3 ATP [cytosol] + 0.067 UMP [cytosol] + 0.172 L-Aspartate [cytosol] + 0.325 Glycine [cytosol] + 0.0234 Trehalose [cytosol] + 0.136 L-Arginine [cytosol] + 0.172 L-Asparagine [cytosol] + 0.254 L-Serine [cytosol] + 0.0429 L-Cysteine [cytosol] + 0.00243 DCMP [cytosol] + 0.00243 DGMP [cytosol] + 0.00359 DTMP [cytosol] + 0.519 Glycogen [cytosol] + 0.075 L-Histidine [cytosol] + 0.172 L-Isoleucine [cytosol] + 0.129 L-Proline [cytosol] + 0.197 L-Threonine [cytosol] + 0.028 L-Tryptophan [cytosol] + 0.25 L-Leucine [cytosol] + 0.239 L-Lysine [cytosol] + 0.114 L-Phenylalanine [cytosol] + 0.0009 Riboflavin [cytosol] + 0.02 Sulfate [cytosol] + 0.0965 L-Tyrosine [cytosol] + 0.257 L-Valine [cytosol] + 1.14 1 3 beta D Glucan [cytosol] + 0.821 Mannan [cytosol] + lipid [cytosol] => 58.7 H+ [cytosol] + 59.3 Phosphate [cytosol] + 59.3 ADP [cytosol] + Biomass: total Closed in the default model.

3. yeast 6 biomass pseudoreaction
   1.1348 1 6 beta D Glucan [o] + 59.276 H2O [cytosol] + 0.046 AMP [cytosol] + 0.0036 DAMP [cytosol] + 0.046 GMP [cytosol] + 0.0447 CMP [cytosol] + 59.276 ATP [cytosol] + 0.0599 UMP [cytosol] + 0.4588 L-Alanyl-tRNA(Ala) [cytosol] + 0.0234 Trehalose [cytosol] + 0.1607 L-Arginyl-tRNA(Arg) [cytosol] + 0.1017 L-Asparaginyl-tRNA(Asn) [cytosol] + 0.2975 L-Aspartyl-tRNA(Asp) [cytosol] + 0.0066 L-Cysteinyl-tRNA(Cys) [cytosol] + 0.0024 DCMP [cytosol] + 0.0024 DGMP [cytosol] + 0.0036 DTMP [cytosol] + 0.5185 Glycogen [cytosol] + 0.1054 L-Glutaminyl-tRNA(Gln) [cytosol] + 0.3018 L-Glutamyl-tRNA(Glu) [cytosol] + 0.2904 Glycyl-tRNA(Gly) [cytosol] + 0.0663 L-Histidyl-tRNA(His) [cytosol] + 0.1927 L-Isoleucyl-tRNA(Ile) [cytosol] + 0.2964 L-Leucyl-tRNA(Leu) [cytosol] + 0.2862 L-Lysine-tRNA (Lys) [cytosol] + 0.0507 L-Methionyl-tRNA (Met) [cytosol] + 0.1339 L-Phenylalanyl-tRNA(Phe) [cytosol] + 0.1647 L-Prolyl-tRNA(Pro) [cytosol] + 0.00099 Riboflavin [cytosol] + 0.1854 L-Seryl-tRNA(Ser) [cytosol] + 0.02 Sulfate [cytosol] + 0.1914 L-Threonyl-tRNA(Thr) [cytosol] + 0.0284 L-Tryptophanyl-tRNA(Trp) [cytosol] + 0.102 L-Tyrosyl-tRNA(Tyr) [cytosol] + 0.2646 L-Valyl-tRNA(Val) [cytosol] + 1.1348 1 3 beta D Glucan [cytosol] + 0.8079 Mannan [cytosol] + lipid [cytosol] => 59.305 H+ [cytosol] + 58.7 Phosphate [cytosol] + 59.276 ADP [cytosol] + 0.4588 TRNA(Ala) [cytosol] + 0.1607 TRNA(Arg) [cytosol] + 0.1017 TRNA(Asn) [cytosol] + 0.2975 TRNA(Asp) [cytosol] + 0.0066 TRNA(Cys) [cytosol] + 0.1054 TRNA(Gln) [cytosol] + 0.3018 TRNA (Glu) [cytosol] + 0.2904 TRNA(Gly) [cytosol] + 0.0663 TRNA(His) [cytosol] + 0.1927 TRNA(Ile) [cytosol] + 0.2964 TRNA(Leu) [cytosol] + 0.2862 TRNA(Lys) [cytosol] + 0.0507 TRNA(Met) [cytosol] + 0.1339 TRNA(Phe) [cytosol] + 0.1647 TRNA(Pro) [cytosol] + 0.1854 TRNA(Ser) [cytosol] + 0.1914 TRNA(Thr) [cytosol] + 0.0284 TRNA(Trp) [cytosol] + 0.102 TRNA(Tyr) [cytosol] + 0.2646 TRNA(Val) [cytosol] + Biomass: total Closed in the default model.

4. Biomass production
   0.0124245 L-Glutamate [cytosol] + 0.00583577 L-Methionine [cytosol] + 0.0152483 L-Alanine [cytosol] + 0.0124245 L-Glutamine [cytosol] + 86.7881 ATP [cytosol] + 0.0101655 L-Aspartate [cytosol] + 0.0111068 Glycine [cytosol] + 0.0159404 D-Glucose [cytosol] + 0.00903603 L-Arginine [cytosol] + 0.0101655 L-Asparagine [cytosol] + 0.010542 L-Serine [cytosol] + 0.00188251 L-Cysteine [cytosol] + 0.00583577 L-Histidine [cytosol] + 0.00828303 L-Isoleucine [cytosol] + 0.00884778 L-Proline [cytosol] + 0.0114802 L-Threonine [cytosol] + 0.00188251 L-Tryptophan [cytosol] + 0.0165661 L-Leucine [cytosol] + 0.0131775 L-Lysine [cytosol] + 0.00903603 L-Phenylalanine [cytosol] + 0.00583577 L-Tyrosine [cytosol] + 0.0114833 L-Valine [cytosol] + 0.000983865 phosphatidyl-L-serine [cytosol] + 0.00359123 Phosphatidylcholine [cytosol] + 0.00252124 Phosphatidylethanolamine [cytosol] + 0.018759 Triglyceride [cytosol] + 0.00545525 1-Phosphatidyl-1D-myo-inositol 4-phosphate [cytosol] + 0.000320363 Phosphatidate [lysosome] => 86.7881 Phosphate [cytosol] + 86.7881 ADP [cytosol]

5. Amino acid composition
   0.316 L-Glutamate + 0.148 L-Methionine + 0.388 L-Alanine + 0.316 L-Glutamine + 0.259 L-Aspartate + 0.283 Glycine + 0.229 L-Arginine + 0.259 L-Asparagine + 0.269 L-Serine + 0.047 L-Cysteine + 0.148 L-Histidine + 0.21 L-Isoleucine + 0.225 L-Proline + 0.292 L-Threonine + 0.047 L-Tryptophan + 0.421 L-Leucine + 0.334 L-Lysine + 0.229 L-Phenylalanine + 0.148 L-Tyrosine + 0.292 L-Valine => protein  (cytosol)

6. Non-growth associated maintenance (NGAM)
   H2O + ATP => H+ + Phosphate + ADP  (cytosol)

7. Acyl-CoAs pool
   0.515 (9Z)-octadecenoyl-coa + 0.003 Dodecanoyl-CoA (n-C12:0CoA) + 0.002 Tetradecanoyl-CoA (n-C14:0CoA) + 0.19 Palmitoyl-CoA (n-C16:0CoA) + 0.042 Stearoyl-CoA (n-C18:0CoA) + 0.199 Lnlccoa c <=> 0.951 Acyl-CoA  (compartment s)

8. Acyl-CoAs pool
   0.003 Dodecanoyl-CoA (n-C12:0CoA) + 0.002 Tetradecanoyl-CoA (n-C14:0CoA) + 0.19 Palmitoyl-CoA (n-C16:0CoA) + 0.042 Stearoyl-CoA (n-C18:0CoA) + 0.515 (9Z)-octadecenoyl-coa + 0.199 Lnlccoa c <=> 0.951 Acyl-CoA  (lysosome)

9. Acyl-CoAs pool
   0.515 (9Z)-octadecenoyl-coa + 0.003 Dodecanoyl-CoA (n-C12:0CoA) + 0.002 Tetradecanoyl-CoA (n-C14:0CoA) + 0.19 Palmitoyl-CoA (n-C16:0CoA) + 0.042 Stearoyl-CoA (n-C18:0CoA) + 0.199 Lnlccoa c <=> 0.951 Acyl-CoA  (compartment p)

10. Fatty acids pool
   0.003 Dodecanoate (n-C12:0) + 0.002 Tetradecanoate (n-C14:0) + 0.19 Hexadecanoate (n-C16:0) + 0.042 Octadecanoate (n-C18:0) + 0.515 Octadecenoate (n-C18:1) + 0.199 Octadecadienoate n C182 <=> 0.951 fatty acid  (compartment s)

11. Fatty acids pool
   0.515 Octadecenoate (n-C18:1) + 0.19 Hexadecanoate (n-C16:0) + 0.042 Octadecanoate (n-C18:0) + 0.003 Dodecanoate (n-C12:0) + 0.002 Tetradecanoate (n-C14:0) + 0.199 Octadecadienoate n C182 <=> 0.951 fatty acid  (o)

12. Fatty acids pool
   0.003 Dodecanoate (n-C12:0) + 0.002 Tetradecanoate (n-C14:0) + 0.19 Hexadecanoate (n-C16:0) + 0.042 Octadecanoate (n-C18:0) + 0.515 Octadecenoate (n-C18:1) + 0.199 Octadecadienoate n C182 <=> 0.951 fatty acid  (lysosome)

13. Lipids pool
   21.176 Ergosterol [cytosol] + 0.1 ergosteryl palmitoleate [lysosome] + 0.305 ergosteryl oleate [lysosome] + 1.967 phosphatidyl-L-serine [compartment s] + 12.51 Triglyceride [lysosome] + 3.152 fatty acid [lysosome] + 3.6 1-phosphatidyl-1D-myo-inositol_ActiveX VT [compartment s] + 0.842 Cardiolipin [compartment p] + 10.101 Phosphatidylethanolamine [lysosome] + 14.24 Phosphatidylcholine [lysosome] + 3.399 Phosphatidate [lysosome] => 1000 Lipids c [cytosol]

14. Fatty acids pool
   0.003 Dodecanoate (n-C12:0) + 0.002 Tetradecanoate (n-C14:0) + 0.19 Hexadecanoate (n-C16:0) + 0.042 Octadecanoate (n-C18:0) + 0.515 Octadecenoate (n-C18:1) + 0.199 Octadecadienoate n C182 <=> 0.951 fatty acid  (mitochondrion)

15. Fatty acids pool
   0.19 Hexadecanoate (n-C16:0) + 0.042 Octadecanoate (n-C18:0) + 0.003 Dodecanoate (n-C12:0) + 0.002 Tetradecanoate (n-C14:0) + 0.515 Octadecenoate (n-C18:1) + 0.199 Octadecadienoate n C182 <=> 0.951 fatty acid  (compartment p)

Boundary reactions, no compartment, leaves the system: Biomass: total.

Subsystem: Model specific